KBase model GCF_000014225.1: Amino sugar and nucleotide sugar metabolism
Organism: Paraglaciecola sp. T6c
12 reactions and 14 genes.
The model file names no subsystems; reactions are grouped by the subsystem or pathway that their identifiers have in BiGG, VMH, KEGG or MetaCyc, so a group may be only a fragment of its pathway.

reaction | equation | compartment | EC | gene rule | PMID
CDPglucose 4,6-hydro-lyase | CDP-glucose → H2O + CDP-4-dehydro-6-deoxy-D-glucose | cytosol | 4.2.1.45 | PATL_RS15700 | -
N-Acetyl-D-glucosamine-6-phosphate amidohydrolase | H2O + N-Acetyl-D-glucosamine 6-phosphate ⇌ Acetate + D-Glucosamine phosphate | cytosol | 3.5.1.25 | PATL_RS21400 | -
D-glucosamine-6-phosphate aminohydrolase (ketol isomerizing) | H2O + D-Glucosamine phosphate → NH3 + D-fructose-6-phosphate | cytosol | 3.5.99.6 | PATL_RS21395 and PATL_RS00690 | -
D-Glucosamine 1-phosphate 1,6-phosphomutase | D-Glucosamine1-phosphate ⇌ D-Glucosamine phosphate | cytosol | 5.4.2.10 | PATL_RS08045 | -
phosphoenolpyruvate:N-acetyl-D-mannosamine C-(1-carboxyvinyl)transferase (phosphate-hydrolysing, 2-carboxy-2-oxoethyl-forming) | H2O + Phosphoenolpyruvate + N-Acetyl-D-mannosamine → Phosphate + Neu5Ac | cytosol | 2.5.1.56, 4.1.3.19 | PATL_RS15770 | -
CTP:N-acetylneuraminate cytidylyltransferase | CTP + Neu5Ac → PPi + H+ + CMP-N-acetylneuraminate | cytosol | 2.7.7.43 | PATL_RS15765 and PATL_RS15780 | -
UDP-N-acetylmuramate:NADP+ oxidoreductase | NADP + UDP-MurNAc ⇌ NADPH + H+ + UDP-N-acetylglucosamine enolpyruvate | cytosol | 1.1.1.158, 1.3.1.98 | PATL_RS20470 | -
Phosphoenolpyruvate:UDP-N-acetyl-D-glucosamine 1-carboxyvinyl-transferase | UDP-N-acetylglucosamine + Phosphoenolpyruvate ⇌ Phosphate + UDP-N-acetylglucosamine enolpyruvate | cytosol | 2.5.1.7 | PATL_RS02855 | -
chitobiose N-acetylglucosaminohydrolase | H2O + Chitobiose → 2 N-Acetyl-D-glucosamine | cytosol | 3.2.1.52 | PATL_RS21340 and PATL_RS04175 | -
Acetyl-CoA:D-glucosamine-1-phosphate N-acetyltransferase | Acetyl-CoA + D-Glucosamine1-phosphate → CoA + H+ + N-Acetyl-D-glucosamine1-phosphate | cytosol | 2.3.1.157 | PATL_RS19850 | -
UTP:N-acetyl-alpha-D-glucosamine-1-phosphate uridylyltransferase | UTP + N-Acetyl-D-glucosamine1-phosphate ⇌ PPi + UDP-N-acetylglucosamine | cytosol | 2.7.7.23 | PATL_RS19850 | -
UDP-N-acetyl-D-glucosamine 4-epimerase | UDP-N-acetylglucosamine ⇌ UDP-N-acetyl-D-galactosamine | cytosol | 5.1.3.2, 5.1.3.7 | PATL_RS16650 | -